AGORA 1.03 Pseudomonas nitroreducens HBP1: Exchange/demand reaction
Organism: Pseudomonas nitroreducens HBP1
173 reactions and 124 genes.

1. Demand for ATP, Cytosolic (DM_atp_c_)
   ATP + Water → ADP + proton + hydrogenphosphate  (cytosol)

2. DNA replication (dreplication)
   → DNA replication  (cytosol)
   Genes: g.214879.CDS.5536 and g.214879.CDS.2751 and (g.214879.CDS.2080 or g.214879.CDS.2251) and g.214879.CDS.6011 and (g.214879.CDS.5745 or g.214879.CDS.7299) and (g.214879.CDS.2687 or g.214879.CDS.2845) and (g.214879.CDS.2693 or g.214879.CDS.2226) and (g.214879.CDS.3604 or g.214879.CDS.3292 or g.214879.CDS.3174) and g.214879.CDS.6154 and g.214879.CDS.2941 and g.214879.CDS.2509 and (g.214879.CDS.3344 or g.214879.CDS.2218) and unknown genes and g.214879.CDS.5677 and g.214879.CDS.3057 and (g.214879.CDS.2659 or g.214879.CDS.2608) and unknown gene and g.214879.CDS.5647 and (g.214879.CDS.37 or g.214879.CDS.5225 or g.214879.CDS.7001) and unknown gene and g.214879.CDS.3775 and (g.214879.CDS.6586 or g.214879.CDS.1111)

3. Protein biosynthesis (pbiosynthesis)
   → Protein biosynthesis  (cytosol)
   Genes: g.214879.CDS.4828 and g.214879.CDS.1115 and g.214879.CDS.6140 and g.214879.CDS.5776 and g.214879.CDS.1459 and g.214879.CDS.6524 and g.214879.CDS.6865 and g.214879.CDS.6327 and g.214879.CDS.1549 and g.214879.CDS.6781 and g.214879.CDS.6237 and g.214879.CDS.5969 and g.214879.CDS.5975 and g.214879.CDS.6773 and g.214879.CDS.6565 and g.214879.CDS.1871 and g.214879.CDS.6231 and g.214879.CDS.6746 and g.214879.CDS.2116 and g.214879.CDS.1375 and g.214879.CDS.1509 and g.214879.CDS.3817 and g.214879.CDS.6626 and g.214879.CDS.6469 and g.214879.CDS.2293 and g.214879.CDS.3445 and g.214879.CDS.5194 and g.214879.CDS.1322 and g.214879.CDS.6707 and g.214879.CDS.6319 and g.214879.CDS.6504 and g.214879.CDS.3940 and g.214879.CDS.3173 and g.214879.CDS.5577 and g.214879.CDS.6604 and g.214879.CDS.5841 and g.214879.CDS.6035 and g.214879.CDS.6083 and (g.214879.CDS.1365 or g.214879.CDS.1665 or g.214879.CDS.1255) and g.214879.CDS.6268 and g.214879.CDS.6451 and g.214879.CDS.1892 and g.214879.CDS.5978 and g.214879.CDS.6425 and g.214879.CDS.5434 and g.214879.CDS.1646 and g.214879.CDS.5479 and g.214879.CDS.4014 and g.214879.CDS.411 and (g.214879.CDS.2839 or g.214879.CDS.4053) and unknown gene and g.214879.CDS.5021 and g.214879.CDS.1146 and g.214879.CDS.6894 and (g.214879.CDS.3229 or g.214879.CDS.3027) and g.214879.CDS.2715 and g.214879.CDS.6606 and g.214879.CDS.6042 and g.214879.CDS.4021 and g.214879.CDS.6840 and g.214879.CDS.4918 and g.214879.CDS.5637 and g.214879.CDS.440 and g.214879.CDS.5389 and g.214879.CDS.6402 and g.214879.CDS.6739 and g.214879.CDS.1675 and g.214879.CDS.5213 and g.214879.CDS.2042 and g.214879.CDS.6188 and g.214879.CDS.5204 and g.214879.CDS.6878 and g.214879.CDS.4878 and g.214879.CDS.6595 and g.214879.CDS.1560 and g.214879.CDS.6362 and (g.214879.CDS.2160 or g.214879.CDS.5018)

4. RNA transcription (rtranscription)
   → RNA transcription  (cytosol)
   Genes: unknown gene and g.214879.CDS.6738 and g.214879.CDS.3850 and g.214879.CDS.6912 and unknown gene and g.214879.CDS.2178 and g.214879.CDS.5354 and g.214879.CDS.4937 and g.214879.CDS.2397 and (g.214879.CDS.4900 or g.214879.CDS.4730 or g.214879.CDS.4528 or g.214879.CDS.4789) and unknown gene and g.214879.CDS.6351 and g.214879.CDS.6166

Boundary reactions, cytosol, leaves the system: 5-deoxyribose; 5-Methylthio-D-ribose; L-homocysteine.

Boundary reactions, cytosol, both ways: 4,5-dihydroxy-2,3-pentanedione; Produced biomass.

Boundary reactions, extracellular space, both ways: 1,5-Diaminopentane; 2-Hydroxyphenylacetate; L-dopa; 3-methyl-2-oxopentanoate; 4-Aminobenzoate; (4-hydroxyphenyl)acetaldehyde; 5-hydroxy-L-tryptophan; L-cysteate(1-); acetate; acetoacetate; acetaldehyde; N-acetyl-D-glucosamine; Adenosylcobalamin; 2-Oxoglutarate; D-alanine; L-alanine; L-alanyl-L-aspartate; L-alanyl-L-glutamine; L-alanyl-L-glutamate; L-alanylglycine; L-alanyl-L-histidine; L-alanyl-L-leucine; L-alanyl-L-threonine; Allantoin; Arbutin; L-argininium(1+); L-asparagine; arsenite; arsenate; L-aspartate(1-); (R)-3-hydroxybutyrate; butyrate; butanesulfonate; calcium(2+); Cob(I)alamin; Cob(II)alamin; Cadmium; L-cysteinylglycine; Choline; Citrate; Chloride; carbon dioxide; Co2+; cytosine; Cu2+; Cyanate; L-cysteine; dopaminium(1+); 2-deoxy-D-ribose; etha; ethanesulfonate; ethanol; Fe2+; Fe3+; Ferrichrome; D-Fructose; Fumarate; galactitol; D-Galacturonate; D-Glucosamine; glycolaldehyde; D-glucose; D-gluconate; D-glucuronate; L-glutamine; L-glutamate(1-); Glycine; Glycyl-L-asparagine; Glycyl-L-aspartate; glycine betaine; Glycerol; Glycerol 3-phosphate; Gly-Cys; Glycyl-L-glutamine; Glycyl-L-glutamate; Glycylleucine; Glycyl-L-methionine; Glycylphenylalanine; Glycylproline; Glycyl-L-tyrosine; Reduced glutathione; Guanine; proton; Water; Hydrogen sulfide; Hexadecanoate (n-C16:0); hexanesulfonate; Hg2+; L-histidine; histamium; Hypoxanthine; L-isoleucine; indole-3-acetate; Isethionic acid; potassium; (R)-lactate; (S)-lactate; L-leucine; L-lysinium(1+); (S)-malate(2-); Maltose; D-Mannose; D-Methionine; L-methionine; L-methionyl-L-alanine; L-methionine-R-sulfoxide; L-Methionine Sulfoxide; magnesium; Mn2+; D-Mannitol; 3-(n-Morpholino)Propanesulfonic Acid; Menaquinone 7; methanesulfonate; Nitrogen; Nitrous oxide; Sodium; Nicotinate; Ammonium; nickel; NMN; Nitric oxide; Nitrite; Nitrate; O2; octadecanoate (n-C18:0); Ornithine; Lead; L-phenylalanine; Protoheme; hydrogenphosphate; propionate; Diphosphate; L-proline; Putrescine; Pyridoxamine; Pyridoxal; Pyridoxine; pyruvate; D-ribose; Salicin; D-glucitol; D-serine; L-serine; sulfate; Spermidine; serotonin(1+); Succinate; Sucrose; sulfoacetate; Taurine.

Boundary reactions, extracellular space, both ways: Thiamin; L-threonine; Trehalose; L-tryptophan; tryptaminium; thiosulfate(2-); tetradecanoate (n-C14:0); tyraminium; L-tyrosine; uracil; Urea; L-valine; Xanthine; Zinc.

Genes: g.214879.CDS.5536, g.214879.CDS.2751, g.214879.CDS.2080, g.214879.CDS.2251, g.214879.CDS.6011, g.214879.CDS.5745, g.214879.CDS.7299, g.214879.CDS.2687, g.214879.CDS.2845, g.214879.CDS.2693, g.214879.CDS.2226, g.214879.CDS.3604, g.214879.CDS.3292, g.214879.CDS.3174, g.214879.CDS.6154, g.214879.CDS.2941, g.214879.CDS.2509, g.214879.CDS.3344, g.214879.CDS.2218, g.214879.CDS.5677, g.214879.CDS.3057, g.214879.CDS.2659, g.214879.CDS.2608, g.214879.CDS.5647, g.214879.CDS.37, g.214879.CDS.5225, g.214879.CDS.7001, g.214879.CDS.3775, g.214879.CDS.6586, g.214879.CDS.1111, g.214879.CDS.4828, g.214879.CDS.1115, g.214879.CDS.6140, g.214879.CDS.5776, g.214879.CDS.1459, g.214879.CDS.6524, g.214879.CDS.6865, g.214879.CDS.6327, g.214879.CDS.1549, g.214879.CDS.6781, g.214879.CDS.6237, g.214879.CDS.5969, g.214879.CDS.5975, g.214879.CDS.6773, g.214879.CDS.6565, g.214879.CDS.1871, g.214879.CDS.6231, g.214879.CDS.6746, g.214879.CDS.2116, g.214879.CDS.1375, g.214879.CDS.1509, g.214879.CDS.3817, g.214879.CDS.6626, g.214879.CDS.6469, g.214879.CDS.2293, g.214879.CDS.3445, g.214879.CDS.5194, g.214879.CDS.1322, g.214879.CDS.6707, g.214879.CDS.6319, g.214879.CDS.6504, g.214879.CDS.3940, g.214879.CDS.3173, g.214879.CDS.5577, g.214879.CDS.6604, g.214879.CDS.5841, g.214879.CDS.6035, g.214879.CDS.6083, g.214879.CDS.1365, g.214879.CDS.1665, g.214879.CDS.1255, g.214879.CDS.6268, g.214879.CDS.6451, g.214879.CDS.1892, g.214879.CDS.5978, g.214879.CDS.6425, g.214879.CDS.5434, g.214879.CDS.1646, g.214879.CDS.5479, g.214879.CDS.4014, g.214879.CDS.411, g.214879.CDS.2839, g.214879.CDS.4053, g.214879.CDS.5021, g.214879.CDS.1146, g.214879.CDS.6894, g.214879.CDS.3229, g.214879.CDS.3027, g.214879.CDS.2715, g.214879.CDS.6606, g.214879.CDS.6042, g.214879.CDS.4021, g.214879.CDS.6840, g.214879.CDS.4918, g.214879.CDS.5637, g.214879.CDS.440, g.214879.CDS.5389, g.214879.CDS.6402, g.214879.CDS.6739, g.214879.CDS.1675, g.214879.CDS.5213, g.214879.CDS.2042, g.214879.CDS.6188, g.214879.CDS.5204, g.214879.CDS.6878, g.214879.CDS.4878, g.214879.CDS.6595, g.214879.CDS.1560, g.214879.CDS.6362, g.214879.CDS.2160, g.214879.CDS.5018, g.214879.CDS.6738, g.214879.CDS.3850, g.214879.CDS.6912, g.214879.CDS.2178, g.214879.CDS.5354, g.214879.CDS.4937, g.214879.CDS.2397, g.214879.CDS.4900, g.214879.CDS.4730, g.214879.CDS.4528, g.214879.CDS.4789, g.214879.CDS.6351, g.214879.CDS.6166